Gut microbiome atlas model msp_0649: Benzoate degradation
Organism: Acidaminococcus sp. Marseille-P4266 (metagenomic species pangenome msp_0649)
8 reactions.
The model file names no subsystems; reactions are grouped by the subsystem or pathway that their identifiers have in BiGG, VMH, KEGG or MetaCyc, so a group may be only a fragment of its pathway.

- 4-Carboxy-4-hydroxy-2-oxoadipate → Pyruvate + Oxaloacetate in the cytosol. 4-Hydroxy-4-carboxymethyl-2-oxoglutarate pyruvate-lyase (EC 4.1.3.17), no gene assigned.
- 2 Pyruvate → Parapyruvate in the cytosol. 4-Hydroxy-4-methyl-2-oxoglutarate pyruvate-lyase (EC 4.1.3.17), no gene assigned.
- NADPH + H+ + Acetoacetyl-CoA → NADP + (S)-3-Hydroxybutyryl-CoA in the cytosol. (S)-3-Hydroxybutanoyl-CoA:NADP+ oxidoreductase (EC 1.1.1.157), no gene assigned.
- H+ + Glutaconyl-1-CoA → CO2 + Crotonyl-CoA in the cytosol. Glutaconyl-1-CoA carboxy-lyase (EC 4.1.1.70), no gene assigned.
- H+ + 4-Carboxymuconolactone ⇌ CO2 + 3-oxoadipate-enol-lactone in the cytosol. 4-Carboxymuconolactone carboxy-lyase (EC 4.1.1.44), no gene assigned.
- H2O + 3-oxoadipate-enol-lactone → H+ + 3-Oxoadipate in the cytosol. 4-Carboxymethylbut-3-en-4-olide enol-lactonohydrolase (EC 3.1.1.24), no gene assigned.
- H+ + 4-Carboxy-2-hydroxyhexa-2,4-dienedioate → H2O + 2-Pyrone-4,6-dicarboxylate in the cytosol. 2-Pyrone-4,6-dicarboxylate lactonohydrolase (EC 3.1.1.57), no gene assigned.
- NADH + H+ + 2-Oxocyclohexane-1-carbonyl-CoA → NAD + 2-Hydroxycyclohexane-1-carboxyl-CoA in the cytosol. rxn03864 (EC 1.1.1.-), no gene assigned.